Pathway: Metabolic pathways - Kerstersia gyiorum (part 4 of 7)
KEGG pathway kgy01100
Organism: Kerstersia gyiorum (Prokaryotes > Bacteria > Betaproteobacteria > Kerstersia)
Projected from a reference pathway through KEGG orthologs, so not all of it need apply to this organism.

Ubiquinone biosynthesis, prokaryotes, chorismate (+ polyprenyl-PP) => ubiquinol (module M00117, partly present)
4) 2-Polyprenylphenol <=> 2-Polyprenyl-6-hydroxyphenol. 2-Polyprenylphenol + NADPH + H+ + Oxygen <=> 2-Polyprenyl-6-hydroxyphenol + NADP+ + H2O (R08768, EC 1.14.13.240). Catalysed by 2-polyprenylphenol 6-hydroxylase: EHF36_15495.
5) 2-Polyprenyl-6-hydroxyphenol <=> 2-Polyprenyl-6-methoxyphenol. 2-Polyprenyl-6-hydroxyphenol + S-Adenosyl-L-methionine <=> 2-Polyprenyl-6-methoxyphenol + S-Adenosyl-L-homocysteine (R08769, EC 2.1.1.222). Catalysed by 2-polyprenyl-6-hydroxyphenyl methylase / 3-demethylubiquinone-9 3-methyltransferase: ubiG (EHF36_12665).
6) 2-Polyprenyl-6-methoxyphenol <=> 2-Methoxy-6-all-trans-polyprenyl-1,4-benzoquinol. 2-Polyprenyl-6-methoxyphenol + Oxygen <=> 2-Methoxy-6-all-trans-polyprenyl-1,4-benzoquinol + H2O (R12658, EC 1.14.13.-). Catalysed by 2-octaprenyl-6-methoxyphenol hydroxylase: EHF36_03645.
7) 2-Methoxy-6-all-trans-polyprenyl-1,4-benzoquinol <=> 5-Methoxy-2-methyl-3-(all-trans-polyprenyl)benzene-1,4-diol. S-Adenosyl-L-methionine + 2-Methoxy-6-all-trans-polyprenyl-1,4-benzoquinol <=> S-Adenosyl-L-homocysteine + 5-Methoxy-2-methyl-3-(all-trans-polyprenyl)benzene-1,4-diol (R09737, EC 2.1.1.201). Catalysed by demethylmenaquinone methyltransferase / 2-methoxy-6-polyprenyl-1,4-benzoquinol methylase: ubiE (EHF36_15340).
8) 5-Methoxy-2-methyl-3-(all-trans-polyprenyl)benzene-1,4-diol <=> 3-Demethylubiquinol. Reaction R12067. No gene is listed for this step.
9) 3-Demethylubiquinol <=> Ubiquinol. S-Adenosyl-L-methionine + 3-Demethylubiquinol <=> S-Adenosyl-L-homocysteine + Ubiquinol (R12657, EC 2.1.1.64). Catalysed by 2-polyprenyl-6-hydroxyphenyl methylase / 3-demethylubiquinone-9 3-methyltransferase: ubiG.

Methionine biosynthesis, aspartate => homoserine => methionine (module M00017, partly present)
1) L-Aspartate <=> 4-Phospho-L-aspartate. Reaction R00480 (EHF36_12035), as in step 1 of module M00016.
2) 4-Phospho-L-aspartate <=> L-Aspartate 4-semialdehyde. Reaction R02291 (asd), as in step 2 of module M00016.
3) L-Aspartate 4-semialdehyde <=> L-Homoserine. Reaction R01773 (EHF36_11415), as in step 3 of module M00018. Alternatively: Reaction R01775 (EHF36_11415), as in step 3 of module M00018.
4) L-Homoserine <=> O-Succinyl-L-homoserine. Succinyl-CoA + L-Homoserine <=> CoA + O-Succinyl-L-homoserine (R01777, EC 2.3.1.46). Catalysed by homoserine O-acetyltransferase/O-succinyltransferase: EHF36_15130.
5) O-Succinyl-L-homoserine <=> L-Cystathionine. Reaction R03260. No gene is listed for this step.
6) From the product of step 3: L-Homoserine <=> O-Phospho-L-homoserine. Reaction R01771 (EHF36_05630), as in step 4 of module M00018.
7) O-Phospho-L-homoserine <=> L-Cystathionine. Reaction R13363. No gene is listed for this step.
8) L-Cystathionine <=> L-Homocysteine. L-Cystathionine + H2O <=> L-Homocysteine + Ammonia + Pyruvate (R01286, EC 4.4.1.13). Catalysed by cysteine-S-conjugate beta-lyase: metC (EHF36_00475).
9) L-Homocysteine <=> L-Methionine. 5-Methyltetrahydropteroyltri-L-glutamate + L-Homocysteine <=> Tetrahydropteroyltri-L-glutamate + L-Methionine (R04405, EC 2.1.1.14). Catalysed by 5-methyltetrahydropteroyltriglutamate--homocysteine methyltransferase: EHF36_06090, EHF36_11015.

C5 isoprenoid biosynthesis, non-mevalonate pathway (module M00096, partly present)
1) D-Glyceraldehyde 3-phosphate + Pyruvate <=> 1-Deoxy-D-xylulose 5-phosphate. Pyruvate + D-Glyceraldehyde 3-phosphate <=> 1-Deoxy-D-xylulose 5-phosphate + CO2 (R05636, EC 2.2.1.7). Catalysed by 1-deoxy-D-xylulose-5-phosphate synthase: EHF36_05465.
2) 1-Deoxy-D-xylulose 5-phosphate <=> 2-C-Methyl-D-erythritol 4-phosphate. 2-C-Methyl-D-erythritol 4-phosphate + NADP+ <=> 1-Deoxy-D-xylulose 5-phosphate + NADPH + H+ (R05688, EC 1.1.1.267). Catalysed by 1-deoxy-D-xylulose-5-phosphate reductoisomerase: EHF36_08595.
3) 2-C-Methyl-D-erythritol 4-phosphate <=> 4-(Cytidine 5'-diphospho)-2-C-methyl-D-erythritol. 2-C-Methyl-D-erythritol 4-phosphate + CTP <=> 4-(Cytidine 5'-diphospho)-2-C-methyl-D-erythritol + Diphosphate (R05633, EC 2.7.7.60). Catalysed by 2-C-methyl-D-erythritol 4-phosphate cytidylyltransferase: EHF36_14060.
4) 4-(Cytidine 5'-diphospho)-2-C-methyl-D-erythritol <=> 2-Phospho-4-(cytidine 5'-diphospho)-2-C-methyl-D-erythritol. 4-(Cytidine 5'-diphospho)-2-C-methyl-D-erythritol + ATP <=> 2-Phospho-4-(cytidine 5'-diphospho)-2-C-methyl-D-erythritol + ADP (R05634, EC 2.7.1.148). Catalysed by 4-diphosphocytidyl-2-C-methyl-D-erythritol kinase: EHF36_03135.
5) 2-Phospho-4-(cytidine 5'-diphospho)-2-C-methyl-D-erythritol <=> 2-C-Methyl-D-erythritol 2,4-cyclodiphosphate. 2-Phospho-4-(cytidine 5'-diphospho)-2-C-methyl-D-erythritol <=> 2-C-Methyl-D-erythritol 2,4-cyclodiphosphate + CMP (R05637, EC 4.6.1.12). Catalysed by 2-C-methyl-D-erythritol 2,4-cyclodiphosphate synthase: EHF36_14055.
6) 2-C-Methyl-D-erythritol 2,4-cyclodiphosphate <=> 1-Hydroxy-2-methyl-2-butenyl 4-diphosphate. 2-C-Methyl-D-erythritol 2,4-cyclodiphosphate + 2 Reduced ferredoxin <=> 1-Hydroxy-2-methyl-2-butenyl 4-diphosphate + H2O + 2 Oxidized ferredoxin (R08689, EC 1.17.7.1). Catalysed by (E)-4-hydroxy-3-methylbut-2-enyl-diphosphate synthase: EHF36_06825. Alternatively: 1-Hydroxy-2-methyl-2-butenyl 4-diphosphate + H2O + Oxidized flavodoxin <=> 2-C-Methyl-D-erythritol 2,4-cyclodiphosphate + Reduced flavodoxin (R10859, EC 1.17.7.3). Catalysed by (E)-4-hydroxy-3-methylbut-2-enyl-diphosphate synthase: EHF36_06825.
7) 1-Hydroxy-2-methyl-2-butenyl 4-diphosphate <=> Isopentenyl diphosphate. 1-Hydroxy-2-methyl-2-butenyl 4-diphosphate + 2 Reduced ferredoxin + 2 H+ <=> Isopentenyl diphosphate + 2 Oxidized ferredoxin + H2O (R05884, EC 1.17.7.4). Catalysed by 4-hydroxy-3-methylbut-2-en-1-yl diphosphate reductase: EHF36_06915.
8) Isopentenyl diphosphate <=> Dimethylallyl diphosphate. Reaction R01123. No gene is listed for this step.

Methylcitrate cycle (module M00982, partly present)
1) Oxaloacetate + Propanoyl-CoA <=> 2-Methylcitrate. 2-Methylcitrate + CoA <=> Propanoyl-CoA + Oxaloacetate + H2O (R00931, EC 2.3.3.5). Catalysed by 2-methylcitrate synthase: EHF36_13630.
2) 2-Methylcitrate <=> 2-Methyl-trans-aconitate. Reaction R11263. No gene is listed for this step.
3) 2-Methyl-trans-aconitate <=> (Z)-But-2-ene-1,2,3-tricarboxylate. Reaction R11264. No gene is listed for this step.
Alternative to steps 2-3: 2-Methylcitrate <=> (Z)-But-2-ene-1,2,3-tricarboxylate. 2-Methylcitrate <=> (Z)-But-2-ene-1,2,3-tricarboxylate + H2O (R04424, EC 4.2.1.79). Catalysed by 2-methylcitrate dehydratase: EHF36_02240, EHF36_13625.
4) (Z)-But-2-ene-1,2,3-tricarboxylate <=> (2S,3R)-3-Hydroxybutane-1,2,3-tricarboxylate. (2S,3R)-3-Hydroxybutane-1,2,3-tricarboxylate <=> (Z)-But-2-ene-1,2,3-tricarboxylate + H2O (R04425, EC 4.2.1.99). Catalysed by aconitate hydratase 2 / 2-methylisocitrate dehydratase: acnB; aconitate hydratase A / 2-methylisocitrate dehydratase: acnA.
5) (2S,3R)-3-Hydroxybutane-1,2,3-tricarboxylate <=> Succinate. (2S,3R)-3-Hydroxybutane-1,2,3-tricarboxylate <=> Pyruvate + Succinate (R00409, EC 4.1.3.30). Catalysed by isocitrate/methylisocitrate lyase: aceA.
6) Succinate <=> Fumarate. Reaction R02164 (EHF36_10710, sdhC, sdhD), as in step 8 of module M00009.
7) Fumarate <=> (S)-Malate. Reaction R01082 (fumC), as in step 9 of module M00009.
8) (S)-Malate <=> Oxaloacetate. Reaction R00342 (EHF36_10730), as in step 6 of module M00012. Alternatively: Reaction R00361 (mqo), as in step 10 of module M00009.

Gluconeogenesis, oxaloacetate => fructose-6P (module M00003, partly present)
1) Oxaloacetate <=> Phosphoenolpyruvate. Reaction R00431 or R00726 or R00341. No gene is listed for this step.
2) Phosphoenolpyruvate <=> 2-Phospho-D-glycerate. 2-Phospho-D-glycerate <=> Phosphoenolpyruvate + H2O (R00658, EC 4.2.1.11). Catalysed by enolase 1/2/3: EHF36_13425.
3) 2-Phospho-D-glycerate <=> 3-Phospho-D-glycerate (R01518, EC 5.4.2.11). Catalysed by 2,3-bisphosphoglycerate-dependent phosphoglycerate mutase: EHF36_01235.
4) 3-Phospho-D-glycerate <=> 3-Phospho-D-glyceroyl phosphate. Reaction R01512 (pgk), as in step 5 of module M00552.
5) 3-Phospho-D-glyceroyl phosphate <=> D-Glyceraldehyde 3-phosphate. Reaction R01061 (gap), as in step 4 of module M00552.
6) D-Glyceraldehyde 3-phosphate <=> Glycerone phosphate. Reaction R01015 (EHF36_08045), as in step 4 of module M00165.
7) Glycerone phosphate + D-Glyceraldehyde 3-phosphate <=> D-Fructose 1,6-bisphosphate. Reaction R01068 (EHF36_12550), as in step 5 of module M00165.
8) D-Fructose 1,6-bisphosphate <=> D-Fructose 6-phosphate. Reaction R00762 (EHF36_05035), as in step 6 of module M00165.

Shikimate pathway, phosphoenolpyruvate + erythrose-4P => chorismate (module M00022, partly present)
1) Phosphoenolpyruvate + D-Erythrose 4-phosphate <=> 2-Dehydro-3-deoxy-D-arabino-heptonate 7-phosphate. Phosphoenolpyruvate + D-Erythrose 4-phosphate + H2O <=> 2-Dehydro-3-deoxy-D-arabino-heptonate 7-phosphate + Orthophosphate (R01826, EC 2.5.1.54). Catalysed by 3-deoxy-7-phosphoheptulonate synthase: EHF36_05060, EHF36_05755.
2) 2-Dehydro-3-deoxy-D-arabino-heptonate 7-phosphate <=> 3-Dehydroquinate. Reaction R03083. No gene is listed for this step.
3) 3-Dehydroquinate <=> 3-Dehydroshikimate. 3-Dehydroquinate <=> 3-Dehydroshikimate + H2O (R03084, EC 4.2.1.10). Catalysed by 3-dehydroquinate dehydratase II: aroQ (EHF36_17245).
4) 3-Dehydroshikimate <=> Shikimate. Shikimate + NADP+ <=> 3-Dehydroshikimate + NADPH + H+ (R02413, EC 1.1.1.25). Catalysed by shikimate dehydrogenase: EHF36_00930.
5) Shikimate <=> Shikimate 3-phosphate. ATP + Shikimate <=> ADP + Shikimate 3-phosphate (R02412, EC 2.7.1.71). Catalysed by shikimate kinase: EHF36_16145.
6) Shikimate 3-phosphate <=> 5-O-(1-Carboxyvinyl)-3-phosphoshikimate. Phosphoenolpyruvate + Shikimate 3-phosphate <=> Orthophosphate + 5-O-(1-Carboxyvinyl)-3-phosphoshikimate (R03460, EC 2.5.1.19). Catalysed by 3-phosphoshikimate 1-carboxyvinyltransferase: aroA (EHF36_12635).
7) 5-O-(1-Carboxyvinyl)-3-phosphoshikimate <=> Chorismate. 5-O-(1-Carboxyvinyl)-3-phosphoshikimate <=> Chorismate + Orthophosphate (R01714, EC 4.2.3.5). Catalysed by chorismate synthase: EHF36_05660.

Formaldehyde assimilation, serine pathway (module M00346, partly present)
1) Glycine <=> L-Serine. 5,10-Methylenetetrahydrofolate + Glycine + H2O <=> Tetrahydrofolate + L-Serine (R00945, EC 2.1.2.1). Catalysed by glycine hydroxymethyltransferase: EHF36_01050, EHF36_14840.
2) L-Serine <=> Hydroxypyruvate. Reaction R00588. No gene is listed for this step.
3) Hydroxypyruvate <=> D-Glycerate. D-Glycerate + NAD+ <=> Hydroxypyruvate + NADH + H+ (R01388, EC 1.1.1.81). Catalysed by glyoxylate/hydroxypyruvate reductase: EHF36_16305.
4) D-Glycerate <=> 2-Phospho-D-glycerate. D-Glycerate + ATP <=> 2-Phospho-D-glycerate + ADP (R08572, EC 2.7.1.165). Catalysed by glycerate 2-kinase: EHF36_15275.
5) 2-Phospho-D-glycerate <=> Phosphoenolpyruvate. Reaction R00658 (EHF36_13425), as in step 2 of module M00003.
6) Phosphoenolpyruvate <=> Oxaloacetate. Reaction R00345 (EHF36_08275), as in step 3 of module M00173.
7) Oxaloacetate <=> (S)-Malate. Reaction R00342 (EHF36_10730), as in step 6 of module M00012.
8) (S)-Malate <=> L-Malyl-CoA. Reaction R01256. No gene is listed for this step.
9) L-Malyl-CoA <=> Glyoxylate. Reaction R00473. No gene is listed for this step.
10) Glyoxylate <=> Glycine. Reaction R00588. No gene is listed for this step.

De novo pyrimidine biosynthesis, glutamine (+ PRPP) => UMP (module M00051, partly present)
1) L-Glutamine <=> Carbamoyl phosphate. 2 ATP + L-Glutamine + HCO3- + H2O <=> 2 ADP + Orthophosphate + L-Glutamate + Carbamoyl phosphate (R00575, EC 6.3.5.5). Catalysed by carbamoyl-phosphate synthase large subunit: EHF36_11705; carbamoyl-phosphate synthase small subunit: EHF36_11710.
2) Carbamoyl phosphate <=> N-Carbamoyl-L-aspartate. Carbamoyl phosphate + L-Aspartate <=> Orthophosphate + N-Carbamoyl-L-aspartate (R01397, EC 2.1.3.2). Catalysed by aspartate carbamoyltransferase catalytic subunit: EHF36_00900.
3) N-Carbamoyl-L-aspartate <=> (S)-Dihydroorotate. (S)-Dihydroorotate + H2O <=> N-Carbamoyl-L-aspartate (R01993, EC 3.5.2.3). Catalysed by dihydroorotase: EHF36_00905, EHF36_02430.
4) (S)-Dihydroorotate <=> Orotate. (S)-Dihydroorotate + Quinone <=> Orotate + Hydroquinone (R01868, EC 1.3.5.2). Catalysed by dihydroorotate dehydrogenase: EHF36_09555.
5) Orotate + 5-Phospho-alpha-D-ribose 1-diphosphate <=> Orotidine 5'-phosphate. Orotidine 5'-phosphate + Diphosphate <=> Orotate + 5-Phospho-alpha-D-ribose 1-diphosphate (R01870, EC 2.4.2.10). Catalysed by orotate phosphoribosyltransferase: EHF36_15100.
6) Orotidine 5'-phosphate <=> UMP. Orotidine 5'-phosphate <=> UMP + CO2 (R00965, EC 4.1.1.23). Catalysed by orotidine-5'-phosphate decarboxylase: pyrF (EHF36_03520).

PreQ1 biosynthesis, GTP => 7-Aminomethyl-7-deazaguanine (module M00988, partly present)
1) GTP <=> Formamidopyrimidine nucleoside triphosphate. Reaction R00428 (EHF36_05470), as in step 1 of module M00126.
2) Formamidopyrimidine nucleoside triphosphate <=> 2,5-Diaminopyrimidine nucleoside triphosphate. Reaction R05046 (EHF36_05470), as in step 2 of module M00126.
3) 2,5-Diaminopyrimidine nucleoside triphosphate <=> 2,5-Diamino-6-(5'-triphosphoryl-3',4'-trihydroxy-2'-oxopentyl)-amino-4-oxopyrimidine. Reaction R05048 (EHF36_05470), as in step 3 of module M00126.
4) 2,5-Diamino-6-(5'-triphosphoryl-3',4'-trihydroxy-2'-oxopentyl)-amino-4-oxopyrimidine <=> 7,8-Dihydroneopterin 3'-triphosphate. Reaction R04639 (EHF36_05470), as in step 4 of module M00126.
5) 7,8-Dihydroneopterin 3'-triphosphate <=> 6-Carboxy-5,6,7,8-tetrahydropterin. Reaction R09959. No gene is listed for this step.
6) 6-Carboxy-5,6,7,8-tetrahydropterin <=> 7-Carboxy-7-carbaguanine. Reaction R10002. No gene is listed for this step.
7) 7-Carboxy-7-carbaguanine <=> 7-Cyano-7-carbaguanine. 2 ATP + Ammonia + 7-Carboxy-7-carbaguanine <=> 2 AMP + 2 Diphosphate + 7-Cyano-7-carbaguanine (R09978, EC 6.3.4.20). Catalysed by 7-cyano-7-deazaguanine synthase: queC (EHF36_17120).
8) 7-Cyano-7-carbaguanine <=> 7-Aminomethyl-7-carbaguanine. 7-Aminomethyl-7-carbaguanine + 2 NADP+ <=> 7-Cyano-7-carbaguanine + 2 NADPH + 2 H+ (R07605, EC 1.7.1.13). Catalysed by 7-cyano-7-deazaguanine reductase: queF (EHF36_11565).

Thiamine biosynthesis, prokaryotes, AIR (+ DXP/tyrosine) => TMP/TPP (module M00127, partly present)
1) Sulfur-carrier protein <=> Adenylyl-[sulfur-carrier protein]. Reaction R07459. No gene is listed for this step.
2) Adenylyl-[sulfur-carrier protein] <=> Thiocarboxy-[sulfur-carrier protein]. Reaction R07461. No gene is listed for this step.
3) New starting compound: L-Tyrosine <=> Iminoglycine. Reaction R10246. No gene is listed for this step.
4) 1-Deoxy-D-xylulose 5-phosphate + Iminoglycine + Thiocarboxy-[sulfur-carrier protein] <=> 2-[(2R,5Z)-2-Carboxy-4-methylthiazol-5(2H)-ylidene]ethyl phosphate. 1-Deoxy-D-xylulose 5-phosphate + Iminoglycine + Thiocarboxy-[sulfur-carrier protein] <=> 2-[(2R,5Z)-2-Carboxy-4-methylthiazol-5(2H)-ylidene]ethyl phosphate + Sulfur-carrier protein + 2 H2O (R10247, EC 2.8.1.10). Catalysed by thiazole synthase: EHF36_15305.
5) 2-[(2R,5Z)-2-Carboxy-4-methylthiazol-5(2H)-ylidene]ethyl phosphate <=> 2-(2-Carboxy-4-methylthiazol-5-yl)ethyl phosphate. Reaction R09977. No gene is listed for this step.
6) New starting compound: Aminoimidazole ribotide <=> 4-Amino-2-methyl-5-(phosphooxymethyl)pyrimidine. Aminoimidazole ribotide + S-Adenosyl-L-methionine <=> 4-Amino-2-methyl-5-(phosphooxymethyl)pyrimidine + 5'-Deoxyadenosine + L-Methionine + Formate + CO (R03472, EC 4.1.99.17). Catalysed by phosphomethylpyrimidine synthase: thiC (EHF36_15295).
7) 4-Amino-2-methyl-5-(phosphooxymethyl)pyrimidine <=> 4-Amino-5-hydroxymethyl-2-methylpyrimidine diphosphate. ATP + 4-Amino-2-methyl-5-(phosphooxymethyl)pyrimidine <=> ADP + 4-Amino-5-hydroxymethyl-2-methylpyrimidine diphosphate (R04509, EC 2.7.4.7). Catalysed by hydroxymethylpyrimidine/phosphomethylpyrimidine kinase: EHF36_00875, thiD (EHF36_15310).
8) 4-Amino-5-hydroxymethyl-2-methylpyrimidine diphosphate + 2-(2-Carboxy-4-methylthiazol-5-yl)ethyl phosphate <=> Thiamin monophosphate. 4-Amino-5-hydroxymethyl-2-methylpyrimidine diphosphate + 2-(2-Carboxy-4-methylthiazol-5-yl)ethyl phosphate <=> Thiamin monophosphate + Diphosphate + CO2 (R10712, EC 2.5.1.3). Catalysed by thiamine-phosphate pyrophosphorylase: EHF36_00870.
9) Thiamin monophosphate <=> Thiamin diphosphate. ATP + Thiamin monophosphate <=> ADP + Thiamin diphosphate (R00617, EC 2.7.4.16). Catalysed by thiamine-monophosphate kinase: thiL (EHF36_03490).

Pyridoxal phosphate biosynthesis, erythrose-4P => pyridoxal-P (module M00124, partly present)
1) D-Erythrose 4-phosphate <=> 4-Phospho-D-erythronate. Reaction R01825. No gene is listed for this step.
2) 4-Phospho-D-erythronate <=> 2-Oxo-3-hydroxy-4-phosphobutanoate. Reaction R04210. No gene is listed for this step.
3) 2-Oxo-3-hydroxy-4-phosphobutanoate <=> O-Phospho-4-hydroxy-L-threonine. O-Phospho-4-hydroxy-L-threonine + 2-Oxoglutarate <=> 2-Oxo-3-hydroxy-4-phosphobutanoate + L-Glutamate (R05085, EC 2.6.1.52). Catalysed by phosphoserine aminotransferase: serC.
4) O-Phospho-4-hydroxy-L-threonine <=> 2-Amino-3-oxo-4-phosphonooxybutyrate. O-Phospho-4-hydroxy-L-threonine + NAD+ <=> 2-Amino-3-oxo-4-phosphonooxybutyrate + NADH + H+ (R05681, EC 1.1.1.262). Catalysed by 4-hydroxythreonine-4-phosphate dehydrogenase: pdxA (EHF36_10985).
5) 2-Amino-3-oxo-4-phosphonooxybutyrate <=> 3-Amino-2-oxopropyl phosphate. 2-Amino-3-oxo-4-phosphonooxybutyrate <=> 3-Amino-2-oxopropyl phosphate + CO2 (R07406, EC 1.1.1.262). Catalysed by 4-hydroxythreonine-4-phosphate dehydrogenase: pdxA.
6) 3-Amino-2-oxopropyl phosphate <=> Pyridoxine phosphate. 3-Amino-2-oxopropyl phosphate + 1-Deoxy-D-xylulose 5-phosphate <=> Pyridoxine phosphate + Orthophosphate + 2 H2O (R05838, EC 2.6.99.2). Catalysed by pyridoxine 5-phosphate synthase: EHF36_11595.
7) Pyridoxine phosphate <=> Pyridoxal phosphate. Pyridoxine phosphate + Oxygen <=> Hydrogen peroxide + Pyridoxal phosphate (R00278, EC 1.4.3.5). Catalysed by pyridoxamine 5'-phosphate oxidase: pdxH (EHF36_02800).

NAD biosynthesis, tryptophan => quinolinate => NAD (module M00912, partly present)
1) L-Tryptophan <=> L-Formylkynurenine. Reaction R00678. No gene is listed for this step.
2) L-Formylkynurenine <=> L-Kynurenine. L-Formylkynurenine + H2O <=> Formate + L-Kynurenine (R01959, EC 3.5.1.9). Catalysed by arylformamidase: EHF36_12685, EHF36_16335.
3) L-Kynurenine <=> 3-Hydroxy-L-kynurenine. Reaction R01960. No gene is listed for this step.
4) 3-Hydroxy-L-kynurenine <=> 3-Hydroxyanthranilate. Reaction R02668. No gene is listed for this step.
5) 3-Hydroxyanthranilate <=> 2-Amino-3-carboxymuconate semialdehyde. 3-Hydroxyanthranilate + Oxygen <=> 2-Amino-3-carboxymuconate semialdehyde (R02665, EC 1.13.11.6). Catalysed by 3-hydroxyanthranilate 3,4-dioxygenase: EHF36_16925.
6) 2-Amino-3-carboxymuconate semialdehyde <=> Quinolinate. Quinolinate + H2O <=> 2-Amino-3-carboxymuconate semialdehyde (R04293). Non-enzymatic.
7) Quinolinate <=> Nicotinate D-ribonucleotide. Reaction R03348 (EHF36_01795), as in step 3 of module M00115.
8) Nicotinate D-ribonucleotide <=> Deamino-NAD+. Reaction R03005 (nadD), as in step 4 of module M00115.
9) Deamino-NAD+ <=> NAD+. Reaction R00257 (EHF36_12940), as in step 5 of module M00115.

ADP-LDmanHep biosynthesis, sedoheptulose-7P => ADP-LDmanHep (module M00064, partly present)
1) Sedoheptulose 7-phosphate <=> D-glycero-beta-D-manno-Heptose 7-phosphate (R05645, EC 5.3.1.28). Catalysed by D-sedoheptulose 7-phosphate isomerase: EHF36_01360.
2) D-glycero-beta-D-manno-Heptose 7-phosphate <=> D-glycero-beta-D-manno-Heptose 1,7-bisphosphate. ATP + D-glycero-beta-D-manno-Heptose 7-phosphate <=> ADP + D-glycero-beta-D-manno-Heptose 1,7-bisphosphate (R05646, EC 2.7.1.167). Catalysed by D-glycero-beta-D-manno-heptose-7-phosphate kinase: rfaE1 (EHF36_13105).
3) D-glycero-beta-D-manno-Heptose 1,7-bisphosphate <=> D-glycero-beta-D-manno-Heptose 1-phosphate. D-glycero-beta-D-manno-Heptose 1,7-bisphosphate + H2O <=> D-glycero-beta-D-manno-Heptose 1-phosphate + Orthophosphate (R05647, EC 3.1.3.82). Catalysed by D-glycero-D-manno-heptose 1,7-bisphosphate phosphatase: EHF36_06375.
4) D-glycero-beta-D-manno-Heptose 1-phosphate <=> ADP-D-glycero-beta-D-manno-heptose. ATP + D-glycero-beta-D-manno-Heptose 1-phosphate <=> Diphosphate + ADP-D-glycero-beta-D-manno-heptose (R05644, EC 2.7.7.70). Catalysed by D-glycero-beta-D-manno-heptose 1-phosphate adenylyltransferase: rfaE2 (EHF36_15320).
5) ADP-D-glycero-beta-D-manno-heptose <=> ADP-L-glycero-beta-D-manno-heptose. Reaction R05176. No gene is listed for this step.

Tryptophan metabolism, tryptophan => kynurenine => 2-aminomuconate (module M00038, partly present)
1) L-Tryptophan <=> L-Formylkynurenine. Reaction R00678. No gene is listed for this step.
2) L-Formylkynurenine <=> L-Kynurenine. Reaction R01959 (EHF36_12685, EHF36_16335), as in step 2 of module M00912.
3) L-Kynurenine <=> 3-Hydroxy-L-kynurenine. Reaction R01960. No gene is listed for this step.
4) 3-Hydroxy-L-kynurenine <=> 3-Hydroxyanthranilate. Reaction R02668. No gene is listed for this step.
5) 3-Hydroxyanthranilate <=> 2-Amino-3-carboxymuconate semialdehyde. Reaction R02665 (EHF36_16925), as in step 5 of module M00912.
6) 2-Amino-3-carboxymuconate semialdehyde <=> 2-Aminomuconate semialdehyde. 2-Amino-3-carboxymuconate semialdehyde <=> 2-Aminomuconate semialdehyde + CO2 (R04323, EC 4.1.1.45). Catalysed by aminocarboxymuconate-semialdehyde decarboxylase: EHF36_16920.
7) 2-Aminomuconate semialdehyde <=> 2-Aminomuconate. 2-Aminomuconate semialdehyde + NAD+ + H2O <=> 2-Aminomuconate + H+ + NADH (R03889, EC 1.2.1.32). Catalysed by aminomuconate-semialdehyde/2-hydroxymuconate-6-semialdehyde dehydrogenase: EHF36_01680, EHF36_16945.

Adenine ribonucleotide degradation, AMP => Urate (module M00958, partly present)
1) AMP <=> IMP. Reaction R00181. No gene is listed for this step.
2) IMP <=> Inosine. IMP + H2O <=> Inosine + Orthophosphate (R01126, EC 3.1.3.5). Catalysed by 5'/3'-nucleotidase: EHF36_00410, surE (EHF36_09070); 5'-nucleotidase / UDP-sugar diphosphatase: EHF36_04235.
3) From the substrate of step 1: AMP <=> Adenosine. AMP + H2O <=> Adenosine + Orthophosphate (R00183, EC 3.1.3.5). Catalysed by 5'/3'-nucleotidase: EHF36_00410, surE; 5'-nucleotidase / UDP-sugar diphosphatase: EHF36_04235.
4) Adenosine <=> Inosine. Adenosine + H2O <=> Inosine + Ammonia (R01560, EC 3.5.4.4). Catalysed by purine-nucleoside/S-methyl-5'-thioadenosine phosphorylase / adenosine deaminase: pgeF (EHF36_11480).
5) Inosine <=> Hypoxanthine. Inosine + Orthophosphate <=> Hypoxanthine + alpha-D-Ribose 1-phosphate (R01863, EC 2.4.2.1). Catalysed by purine-nucleoside/S-methyl-5'-thioadenosine phosphorylase / adenosine deaminase: pgeF.
6) Hypoxanthine <=> Xanthine. Reaction R01768 or R01769. No gene is listed for this step.
7) Xanthine <=> Urate. Reaction R02103 or R02107. No gene is listed for this step.

GABA (gamma-Aminobutyrate) shunt (module M00027, partly present)
1) L-Glutamate <=> 4-Aminobutanoate. L-Glutamate <=> 4-Aminobutanoate + CO2 (R00261, EC 4.1.1.15). Catalysed by glutamate decarboxylase: EHF36_17015.
2) 4-Aminobutanoate <=> Succinate semialdehyde. Reaction R01648 or R10178. No gene is listed for this step.
3) Succinate semialdehyde <=> Succinate. Succinate semialdehyde + NAD+ + H2O <=> Succinate + NADH + H+ (R00713, EC 1.2.1.16). Catalysed by succinate-semialdehyde dehydrogenase / glutarate-semialdehyde dehydrogenase: EHF36_07715, EHF36_15890. Alternatively: Succinate semialdehyde + NADP+ + H2O <=> Succinate + NADPH + H+ (R00714, EC 1.2.1.16, 1.2.1.79). Catalysed by succinate-semialdehyde dehydrogenase / glutarate-semialdehyde dehydrogenase: EHF36_07715, EHF36_15890.

Methionine degradation (module M00035, partly present)
1) L-Methionine <=> S-Adenosyl-L-methionine. Orthophosphate + Diphosphate + S-Adenosyl-L-methionine <=> ATP + L-Methionine + H2O (R00177, EC 2.5.1.6). Catalysed by S-adenosylmethionine synthetase: EHF36_15710.
2) S-Adenosyl-L-methionine <=> S-Adenosyl-L-homocysteine. S-Adenosyl-L-methionine + DNA cytosine <=> S-Adenosyl-L-homocysteine + 5-Methylcytosine in DNA (R04858, EC 2.1.1.37). Catalysed by DNA (cytosine-5)-methyltransferase 1: dcm (EHF36_01945), EHF36_01955, EHF36_10395.
3) S-Adenosyl-L-homocysteine <=> L-Homocysteine. S-Adenosyl-L-homocysteine + H2O <=> Adenosine + L-Homocysteine (R00192, EC 3.13.2.1). Catalysed by adenosylhomocysteinase: EHF36_15700.
4) L-Serine + L-Homocysteine <=> L-Cystathionine. Reaction R01290. No gene is listed for this step.

Adenine ribonucleotide biosynthesis, IMP => ADP,ATP (module M00049, partly present)
1) IMP <=> N6-(1,2-Dicarboxyethyl)-AMP. GTP + IMP + L-Aspartate <=> GDP + Orthophosphate + N6-(1,2-Dicarboxyethyl)-AMP (R01135, EC 6.3.4.4). Catalysed by adenylosuccinate synthase: EHF36_10560.
2) N6-(1,2-Dicarboxyethyl)-AMP <=> AMP. N6-(1,2-Dicarboxyethyl)-AMP <=> Fumarate + AMP (R01083, EC 4.3.2.2). Catalysed by adenylosuccinate lyase: EHF36_05080.
3) AMP => ADP. Reaction R00127 or R00333. No gene is listed for this step.
4) ADP <=> ATP. ATP + NDP <=> ADP + Nucleoside triphosphate (R00331, EC 2.7.4.6). Catalysed by nucleoside-diphosphate kinase: EHF36_06810.

C1-unit interconversion, prokaryotes (module M00140, partly present)
1) Tetrahydrofolate <=> 5,10-Methylenetetrahydrofolate. Reaction R00945 (EHF36_01050, EHF36_14840), as in step 1 of module M00346.
2) 5,10-Methylenetetrahydrofolate <=> 5,10-Methenyltetrahydrofolate. 5,10-Methylenetetrahydrofolate + NADP+ <=> 5,10-Methenyltetrahydrofolate + NADPH (R01220, EC 1.5.1.5). Catalysed by methylenetetrahydrofolate dehydrogenase (NADP+) / methenyltetrahydrofolate cyclohydrolase: folD (EHF36_08820).
3) 5,10-Methenyltetrahydrofolate <=> 10-Formyltetrahydrofolate. 5,10-Methenyltetrahydrofolate + H2O <=> 10-Formyltetrahydrofolate + H+ (R01655, EC 3.5.4.9). Catalysed by methylenetetrahydrofolate dehydrogenase (NADP+) / methenyltetrahydrofolate cyclohydrolase: folD.
4) 10-Formyltetrahydrofolate <=> Tetrahydrofolate. Reaction R00943. No gene is listed for this step.

Assimilatory sulfate reduction, sulfate => H2S (module M00176, partly present)
1) Sulfate <=> Adenylyl sulfate. ATP + Sulfate <=> Diphosphate + Adenylyl sulfate (R00529, EC 2.7.7.4). Catalysed by sulfate adenylyltransferase subunit 1: EHF36_02230; sulfate adenylyltransferase subunit 2: cysD (EHF36_02225).
2) Adenylyl sulfate <=> 3'-Phosphoadenylyl sulfate. Reaction R00509. No gene is listed for this step.
3) 3'-Phosphoadenylyl sulfate <=> Sulfite. Thioredoxin + 3'-Phosphoadenylyl sulfate <=> Thioredoxin disulfide + Sulfite + Adenosine 3',5'-bisphosphate (R02021, EC 1.8.4.8). Catalysed by phosphoadenosine phosphosulfate reductase: EHF36_02220.
4) Sulfite <=> Hydrogen sulfide. Hydrogen sulfide + 3 NADP+ + 3 H2O <=> Sulfite + 3 NADPH + 3 H+ (R00858, EC 1.8.1.2). Catalysed by sulfite reductase (NADPH) flavoprotein alpha-component: EHF36_16180; sulfite reductase (NADPH) hemoprotein beta-component: EHF36_09485.

Isoleucine biosynthesis, pyruvate => 2-oxobutanoate (module M00535, partly present)
1) Pyruvate <=> (R)-2-Methylmalate. Reaction R07399. No gene is listed for this step.
2) (R)-2-Methylmalate <=> 2-Methylmaleate. (R)-2-Methylmalate <=> 2-Methylmaleate + H2O (R03896, EC 4.2.1.35). Catalysed by 3-isopropylmalate/(R)-2-methylmalate dehydratase large subunit: leuC; 3-isopropylmalate/(R)-2-methylmalate dehydratase small subunit: leuD.
3) 2-Methylmaleate <=> D-erythro-3-Methylmalate. 2-Methylmaleate + H2O <=> D-erythro-3-Methylmalate (R03898, EC 4.2.1.35). Catalysed by 3-isopropylmalate/(R)-2-methylmalate dehydratase large subunit: leuC; 3-isopropylmalate/(R)-2-methylmalate dehydratase small subunit: leuD.
4) D-erythro-3-Methylmalate <=> 2-Oxobutanoate. 2-Oxobutanoate + CO2 + NADH + H+ <=> D-erythro-3-Methylmalate + NAD+ (R00994, EC 1.1.1.85). Catalysed by 3-isopropylmalate dehydrogenase: leuB.

Ketone body biosynthesis, acetyl-CoA => acetoacetate/3-hydroxybutyrate/acetone (module M00088, partly present)
1) Acetyl-CoA <=> Acetoacetyl-CoA. Reaction R00238 (EHF36_02280, EHF36_03770, EHF36_07865, EHF36_09940, EHF36_02300, EHF36_07015, EHF36_12110), as in step 28 of module M00087.
2) Acetoacetyl-CoA + Acetyl-CoA <=> (S)-3-Hydroxy-3-methylglutaryl-CoA. Reaction R01978. No gene is listed for this step.
3) (S)-3-Hydroxy-3-methylglutaryl-CoA <=> Acetoacetate + Acetyl-CoA. (S)-3-Hydroxy-3-methylglutaryl-CoA <=> Acetyl-CoA + Acetoacetate (R01360, EC 4.1.3.4). Catalysed by hydroxymethylglutaryl-CoA lyase: EHF36_05555.
4) Acetoacetate <=> (R)-3-Hydroxybutanoate. (R)-3-Hydroxybutanoate + NAD+ <=> Acetoacetate + NADH + H+ (R01361, EC 1.1.1.30). Catalysed by 3-hydroxybutyrate dehydrogenase: EHF36_05740.
5) From the product of step 3: Acetoacetate <=> Acetone. Reaction R01366. No gene is listed for this step.

Thiamine salvage pathway, HMP/HET => TMP (module M00899, partly present)
1) 5-(2-Hydroxyethyl)-4-methylthiazole <=> 4-Methyl-5-(2-phosphooxyethyl)thiazole. Reaction R04448. No gene is listed for this step.
2) New starting compound: 4-Amino-5-hydroxymethyl-2-methylpyrimidine <=> 4-Amino-2-methyl-5-(phosphooxymethyl)pyrimidine. ATP + 4-Amino-5-hydroxymethyl-2-methylpyrimidine <=> ADP + 4-Amino-2-methyl-5-(phosphooxymethyl)pyrimidine (R03471, EC 2.7.1.49). Catalysed by hydroxymethylpyrimidine/phosphomethylpyrimidine kinase: EHF36_00875, thiD.
3) 4-Amino-2-methyl-5-(phosphooxymethyl)pyrimidine <=> 4-Amino-5-hydroxymethyl-2-methylpyrimidine diphosphate. Reaction R04509 (EHF36_00875, thiD), as in step 7 of module M00127.
4) 4-Amino-5-hydroxymethyl-2-methylpyrimidine diphosphate + 4-Methyl-5-(2-phosphooxyethyl)thiazole <=> Thiamin monophosphate. 4-Amino-5-hydroxymethyl-2-methylpyrimidine diphosphate + 4-Methyl-5-(2-phosphooxyethyl)thiazole <=> Diphosphate + Thiamin monophosphate (R03223, EC 2.5.1.3). Catalysed by thiamine-phosphate pyrophosphorylase: EHF36_00870.

Dimethylsulfoniopropionate (DMSP) degradation, demethylation pathway, DMSP => methanethiol (module M00990, partly present)
1) S,S-Dimethyl-beta-propiothetin <=> 3-(Methylthio)propanoate. Reaction R10333. No gene is listed for this step.
2) 3-(Methylthio)propanoate <=> 3-(Methylthio)propanoyl-CoA. ATP + 3-(Methylthio)propanoate + CoA <=> AMP + Diphosphate + 3-(Methylthio)propanoyl-CoA (R10820, EC 6.2.1.44). Catalysed by 3-(methylthio)propionyl---CoA ligase: EHF36_08320, EHF36_12125.
3) 3-(Methylthio)propanoyl-CoA <=> 3-(Methylthio)acryloyl-CoA. 3-(Methylthio)propanoyl-CoA + Acceptor <=> 3-(Methylthio)acryloyl-CoA + Reduced acceptor (R11130, EC 1.3.99.41). Catalysed by 3-(methylsulfanyl)propanoyl-CoA dehydrogenase: EHF36_12120.
4) 3-(Methylthio)acryloyl-CoA <=> Methanethiol + Acetaldehyde. 3-(Methylthio)acryloyl-CoA + 2 H2O <=> Acetaldehyde + Methanethiol + CoA + CO2 (R10936, EC 4.2.1.155). Catalysed by (methylthio)acryloyl-CoA hydratase: EHF36_03780, EHF36_07020.

C10-C20 isoprenoid biosynthesis, bacteria (module M00364, partly present)
1) Dimethylallyl diphosphate + Isopentenyl diphosphate <=> Geranyl diphosphate. Dimethylallyl diphosphate + Isopentenyl diphosphate <=> Diphosphate + Geranyl diphosphate (R01658, EC 2.5.1.1). Catalysed by farnesyl diphosphate synthase: EHF36_05460.
2) Geranyl diphosphate + Isopentenyl diphosphate <=> trans,trans-Farnesyl diphosphate. Geranyl diphosphate + Isopentenyl diphosphate <=> Diphosphate + trans,trans-Farnesyl diphosphate (R02003, EC 2.5.1.10). Catalysed by farnesyl diphosphate synthase: EHF36_05460.
3) trans,trans-Farnesyl diphosphate + Isopentenyl diphosphate <=> Geranylgeranyl diphosphate. Reaction R02061. No gene is listed for this step.

UDP-Glc biosynthesis, Glc => UDP-Glc (module M00549, partly present)
1) alpha-D-Glucose <=> alpha-D-Glucose 6-phosphate. Reaction R01786 or R02189. No gene is listed for this step.
2) alpha-D-Glucose 6-phosphate <=> D-Glucose 1-phosphate. D-Glucose 1-phosphate <=> alpha-D-Glucose 6-phosphate (R00959, EC 5.4.2.2). Catalysed by phosphomannomutase / phosphoglucomutase: EHF36_03110.
3) D-Glucose 1-phosphate <=> UDP-glucose. UTP + D-Glucose 1-phosphate <=> Diphosphate + UDP-glucose (R00289, EC 2.7.7.9). Catalysed by UTP--glucose-1-phosphate uridylyltransferase: galU (EHF36_09360).
